One subsystem of AGORA2 Streptococcus agalactiae CCUG 44074, a genome-scale metabolic model of Streptococcus agalactiae CCUG 44074, version 2.01: 6 reactions and 7 genes.

1. 3-Ethylmalate glyoxylate-lyase (CoA-butanoylating)
   3-Ethylmalate + CoA + H+ <=> Butanoyl-CoA + glyoxylate + H2O  (cytosol)
   Genes: WP_017645601.1

2. Glyoxylate Oxidase
   glyoxylate + H2O + NAD+ => 2 H+ + NADH + oxalate(2-)  (cytosol)
   Genes: WP_000323650.1
   MetaNetX MNXR100304

3. Glycolate dehydrogenase (NAD), EC 1.1.1.26
   glyoxylate + H+ + NADH => glycolate + NAD+  (cytosol)
   Genes: (SAG0069_RS111540 and SAG0069_RS111540) or SAG0069_RS111540
   MetaNetX MNXR2759

4. Glycolate Dehydrogenase (NADP), EC 1.1.1.79
   glyoxylate + H+ + NADPH => glycolate + NADP+  (cytosol)
   Genes: SAG0069_RS111540 and SAG0069_RS111540
   Rhea 10995; KEGG R00465; MetaNetX MNXR100332

5. Glycoaldehyde:CO2 ligase, EC 4.1.1.40
   CO2 + glycolaldehyde => H+ + 3-hydroxypyruvate  (cytosol)
   Genes: WP_000660664.1 or SAG0069_RS119420
   MetaNetX MNXR3013

6. hydroxypyruvate isomerase, EC 5.3.1.22
   3-hydroxypyruvate <=> 2-Hydroxy-3-oxopropanoate  (cytosol)
   Genes: lacA [WP_000152527.1] or WP_000686152.1
   MetaNetX MNXR3014

Subsystem: Glyoxylate and dicarboxylate metabolism